One subsystem of AGORA2 Streptococcus mutans NLML4, a genome-scale metabolic model of Streptococcus mutans NLML4, version 2.01: 6 reactions and 11 genes.

reaction | equation | compartment | EC | gene rule | PMID
Ferroxidase | 4 Fe2+ + 4 H+ + O2 => 4 Fe3+ + 2 H2O | cytosol | 1.16.3.1 | SMU69_RS07585 | -
GTP diphosphokinase | ATP + GTP => AMP + Guanosine 3-diphosphate 5-triphosphate + H+ | cytosol | 2.7.6.5 | SMU69_RS01970 or (yjbM or WP_002262356.1 or SMU69_RS07295 or SMU69_RS00410) | -
5-Nucleotidase (dTMP) | H2O + NMN => phosphate + N-Ribosylnicotinamide | cytosol | 3.1.3.35, 3.1.3.5, 3.1.3.89 | SMU69_RS03670 | -
Riboflavin Kinase | ATP + Riboflavin => ADP + FMN + H+ | cytosol | 2.7.1.26 | 857129.3.87_19_17.peg | -
FMN Adenylyltransferase | ATP + FMN + H+ => FAD + Diphosphate | cytosol | 2.7.7.2 | 857129.3.87_19_17.peg | -
FMN reductase | FMN + H+ + NADH => Reduced FMN + NAD+ | cytosol | 1.5.1.29 | WP_002277547.1 or I6L88_RS03975 or WP_002276994.1 | -

Genes: SMU69_RS07585, 857129.3.87_19_17.peg, WP_002277547.1, I6L88_RS03975, WP_002276994.1, SMU69_RS01970, yjbM, WP_002262356.1, SMU69_RS07295, SMU69_RS00410, SMU69_RS03670

Subsystem: Vitamin B2 metabolism